Model Exported from COBRA Toolbox (emilpaulitz/PCM): Glycine, serine and threonine metabolism
Organism: Arabidopsis thaliana
19 reactions and 32 genes.

1. ATP:L-aspartate 4-phosphotransferase (R00480), EC 2.7.2.4
   Adenosine 5-triphosphate + Aspartate -> Adenosine 5-diphosphate + Aspartyl-4-phosphate  (chloroplast)
   Genes: HHK36_015936

2. L-Aspartate-4-semialdehyde:NADP+ oxidoreductase (phosphorylating) (R02291), EC 1.2.1.11
   NADP+ + Orthophosphate + Aspartate 4-semialdehyde <-> NADPH + H+, proton + Aspartyl-4-phosphate  (chloroplast)
   Genes: HHK36_006744

3. 3-Phospho-D-glycerate:NAD+ 2-oxidoreductase (R01513), EC 1.1.1.95
   NAD+ + 3-Phosphoglycerate <-> NADH + H+, proton + 3-Phosphohydroxypyruvate  (chloroplast)
   Genes: HHK36_008355 or HHK36_009854 or HHK36_013677 or HHK36_021182 or lcl_JABCRI010000005.1_prot_KAF8406270.1_645 or lcl_JABCRI010000006.1_prot_KAF8404959.1_956 or lcl_JABCRI010000009.1_prot_KAF8400379.1_270 or lcl_JABCRI010000015.1_prot_KAF8392942.1_185

4. L-Homoserine:NAD+ oxidoreductase (R01773), EC 1.1.1.3
   NAD+ + Homoserine <-> NADH + H+, proton + Aspartate 4-semialdehyde  (chloroplast)

5. p-cumic alcohol:NAD+ oxidoreductase (R02565), EC 1.2.1.8
   H2O, water + NAD+ + Betaine aldehyde <-> NADH + 2 H+, proton + Betaine  (chloroplast)
   Genes: ALDH10A8
   Note: Imported from aragem model, gpr from Uniprot

6. choline,reduced-ferredoxin:oxygen oxidoreductase (R07409), EC 1.14.15.7
   O2, oxygen + 2 H+, proton + 2 Reduced ferredoxin + Choline -> 2 H2O, water + 2 Oxidized ferredoxin + Betaine aldehyde  (chloroplast)
   Genes: AT4G29890
   Note: Imported from aragem model, gpr from Uniprot

7. O-phospho-L-serine phosphohydrolase (R00582), EC 3.1.3.3
   H2O, water + O-Phosphoserine -> Orthophosphate + Serine  (chloroplast)
   Genes: HHK36_029929

8. L-serine hydro-lyase [adding 1-C-(indol-3-yl)glycerol 3-phosphate; L-tryptophan and glyceraldehyde-3-phosphate-forming] (R02722), EC 4.2.1.20
   Serine + Indoleglycerol phosphate -> H2O, water + L-Tryptophan + 2 H+, proton + Glyceraldehyde 3-phosphate  (chloroplast)
   Genes: (TSA1 and lcl_JABCRI010000002.1_prot_KAF8410703.1_874) or (TSA1 and lcl_JABCRI010000002.1_prot_KAF8410703.1_874)

9. O-phospho-L-homoserine phosphate-lyase (adding water;L-threonine-forming) (R01466), EC 4.2.3.1
   H2O, water + O-Phosphohomoserine -> Orthophosphate + L-Threonine  (chloroplast)
   Genes: HHK36_021826 or lcl_JABCRI010000004.1_prot_KAF8406855.1_68 or lcl_JABCRI010000015.1_prot_KAF8393582.1_825

10. L-threonine ammonia-lyase (2-oxobutanoate-forming) (R00996), EC 4.3.1.19
   L-Threonine -> Ammonia + 2-Oxobutanoate  (chloroplast)
   Genes: HHK36_011280

11. L-threonine acetaldehyde-lyase (glycine-forming) (R00751), EC 4.1.2.48, 4.1.2.5
   L-Threonine <-> Glycine + Acetaldehyde  (chloroplast)
   Genes: Potri.013G046400 or Potri.019G018500
   Note: Evidence and GPR from Uniprot or BRENDA

12. p-cumic alcohol:NADP+ oxidoreductase (R02566), EC 1.2.1.8
   H2O, water + NADP+ + Betaine aldehyde -> NADPH + 2 H+, proton + Betaine  (chloroplast)
   Genes: ALDH10A8
   Note: Imported from aragem model, gpr from Uniprot

13. L-serine:pyruvate aminotransferase (R00585), EC 2.6.1.51
   Pyruvate + Serine + H+, proton <-> L-Alanine + Hydroxypyruvate  (chloroplast)
   Genes: Potri.001G253300 or Potri.009G047700
   Note: Evidence and GPR from Uniprot or BRENDA

14. D-glycerate:NAD+ 2-oxidoreductase (R01388), EC 1.1.1.26, 1.1.1.29, 1.1.1.81
   NADH + Hydroxypyruvate -> NAD+ + Glycerate  (chloroplast)
   Note: Imported from aragem model, gpr from Uniprot

15. D-glycerate:NADP+ 2-oxidoreductase (R01392), EC 1.1.1.79, 1.1.1.81
   NADPH + Hydroxypyruvate -> NADP+ + Glycerate  (chloroplast)
   Genes: GLYR2
   Note: Imported from aragem model, gpr from Uniprot

16. L-serine hydro-lyase (adding homocysteine; L-cystathionine-forming) (R01290), EC 4.2.1.22
   Serine + Homocysteine <-> H2O, water + Cystathionine  (chloroplast)
   Genes: GRMZM2G569855_T02.CDS or GRMZM2G155323_T02.CDS or GRMZM2G082185_T01.CDS or GRMZM2G569855_T01.CDS or GRMZM2G155323_T01.CDS
   Note: Evidence and GPR from Uniprot or BRENDA

17. 3-Phosphoserine:2-oxoglutarate aminotransferase (R04173), EC 2.6.1.52
   alpha-Ketoglutarate, 2-Oxoglutarate + O-Phosphoserine <-> Glutamate + 3-Phosphohydroxypyruvate  (chloroplast)
   Genes: HHK36_008791 or HHK36_010439

18. H-Ser kinase (HSerK_h), EC 2.7.1.39
   Adenosine 5-triphosphate + Homoserine -> Adenosine 5-diphosphate + H+, proton + O-Phosphohomoserine  (chloroplast)
   Genes: HHK36_003168

19. choline dehydrogenase (R08557), EC 1.1.1.1
   NAD+ + Choline -> NADH + H+, proton + Betaine aldehyde  (chloroplast)
   Note: Imported from aragem model, gpr from Uniprot